Ubiquinone and other terpenoid-quinone biosynthesis in Vibrio furnissii (strain DSM 14383 / NCTC 11218)
Subsystem of Path2Models BMID000000141685, a genome-scale metabolic model of Vibrio furnissii (strain DSM 14383 / NCTC 11218). It holds 32 reactions and 35 genes.
The model assigns no subsystems; reactions are grouped by the KEGG pathway of their KEGG reaction, so a group may be only a fragment of its pathway. Arrows are two-way because the pipeline did not curate directions.

1. 4-(2-carboxyphenyl)-4-oxobutanoyl-CoA dehydratase (cyclizing), EC 4.1.3.36
   H2O + 1,4-dihydroxy-2-naphthoyl-CoA(4-) <-> H(+) + 4-(2'-carboxyphenyl)-4-oxobutyryl-CoA  (intracellular)
   Genes: vfu_A01341 or MetaCyc_GHFS_1355_MONOMER or MetaCyc_GHFS_1356_MONOMER

2. O-Succinylbenzoate:CoA ligase (AMP-forming), EC 6.2.1.26
   diphosphate(3-) + AMP + 4-(2'-carboxyphenyl)-4-oxobutyryl-CoA <-> CoA + 2-succinatobenzoate + ATP  (intracellular)
   Genes: vfu_A01344 or MetaCyc_GHFS_1358_MONOMER

3. (1R,6R)-6-hydroxy-2-succinylcyclohexa-2,4-diene-1-carboxylate hydrolyase (2-succinylbenzoate-forming), EC 4.2.1.113
   2-succinatobenzoate + H2O <-> (1R,6R)-2-(3-carboxylatopropanoyl)-6-hydroxycyclohexa-2,4-diene-1-carboxylate  (intracellular)
   Genes: vfu_A01343 or MetaCyc_GHFS_1357_MONOMER

4. 2-succinyl-6-hydroxy-2,4-cyclohexadiene-1-carboxylate synthase, EC 4.2.99.20
   (1R,6R)-2-(3-carboxylatopropanoyl)-6-hydroxycyclohexa-2,4-diene-1-carboxylate + pyruvate <-> 2-succinyl-5-enolpyruvyl-6-hydroxy-3-cyclohexene-1-carboxylate  (intracellular)
   Genes: vfu_A01340 or MetaCyc_GHFS_1353_MONOMER

5. 2-succinyl-5-enolpyruvyl-6-hydroxy-3-cyclohexene-1-carboxylate synthase, EC 2.2.1.9
   H(+) + 2-oxoglutarate + isochorismate(2-) <-> CO(2) + 2-succinyl-5-enolpyruvyl-6-hydroxy-3-cyclohexene-1-carboxylate  (intracellular)
   Genes: vfu_A01339 or MetaCyc_GHFS_1353_MONOMER

6. 4-hydroxy-3-polyprenylbenzoate carboxy-lyase, EC 4.1.1.-
   H(+) + 4-Hydroxy-3-polyprenylbenzoate <-> CO(2) + 2-Polyprenylphenol  (intracellular)
   Genes: vfu_A00056 or vfu_A00722

7. 2-polyprenylphenol,NADPH:oxygen oxidoreductase (6-hydroxylating)
   H2O + NADP(+) + 2-Polyprenyl-6-hydroxyphenol <-> H(+) + dioxygen + 2-Polyprenylphenol + NADPH  (intracellular)
   Genes: vfu_A00414

8. R04987, EC 1.14.13.-
   3-(all-trans-octaprenyl)benzene-1,2-diol + H2O + NADP(+) <-> H(+) + 2-octaprenylphenol + dioxygen + NADPH  (intracellular)
   Genes: vfu_A00414 or MetaCyc_GHFS_428_MONOMER

9. 3-octaprenyl-4-hydroxybenzoate carboxy-lyase, EC 4.1.1.-
   H(+) + 4-hydroxy-3-octaprenylbenzoate <-> CO(2) + 2-octaprenylphenol  (intracellular)
   Genes: vfu_A00056 or vfu_A00722 or MetaCyc_GHFS_724_MONOMER

10. 4-Hydroxyphenylpyruvate:oxygen oxidoreductase (hydroxylating,decarboxylating), EC 1.13.11.27
   CO(2) + homogentisate <-> 3-(4-hydroxyphenyl)pyruvate + dioxygen  (intracellular)
   Genes: vfu_A01827 or MetaCyc_GHFS_1292_MONOMER or MetaCyc_GHFS_1819_MONOMER

11. L-tyrosine:2-oxoglutarate aminotransferase, EC 2.6.1.1, 2.6.1.5, 2.6.1.57, 2.6.1.9
   2-oxoglutarate + L-tyrosine zwitterion <-> 3-(4-hydroxyphenyl)pyruvate + L-glutamate  (intracellular)
   Genes: vfu_A01593 or vfu_B00850 or vfu_A01282 or vfu_A01766

12. R08773, EC 1.14.13.-
   H2O + 2-Polyprenyl-6-methoxy-1,4-benzoquinone <-> dioxygen + 2-Polyprenyl-6-methoxyphenol  (intracellular)
   Genes: vfu_A00821

13. S-adenosyl-L-methionine:3-polyprenylcatechol 1-O-methyltransferase, EC 2.1.1.222
   H(+) + S-adenosyl-L-homocysteine + 2-Polyprenyl-6-methoxyphenol <-> S-adenosyl-L-methionine + 2-Polyprenyl-6-hydroxyphenol  (intracellular)
   Genes: vfu_A01741

14. S-adenosyl-L-methionine:3-(all-trans-octaprenyl)benzene-1,2-diol 2-O-methyltransferase, EC 2.1.1.222, 2.1.1.64
   H(+) + 2-methoxy-6-(all-trans-octaprenyl)phenol + S-adenosyl-L-homocysteine <-> S-adenosyl-L-methionine + 3-(all-trans-octaprenyl)benzene-1,2-diol  (intracellular)
   Genes: vfu_A01741 or MetaCyc_GHFS_1737_MONOMER

15. R08781, EC 2.1.1.114, 2.1.1.64
   S-adenosyl-L-homocysteine + Ubiquinone <-> S-adenosyl-L-methionine + 2-Polyprenyl-3-methyl-5-hydroxy-6-methoxy-1,4-benzoquinone  (intracellular)
   Genes: vfu_A01741

16. R08775, EC 1.14.13.-
   H2O + NADP(+) + 2-Polyprenyl-3-methyl-5-hydroxy-6-methoxy-1,4-benzoquinone <-> H(+) + dioxygen + NADPH + 2-Polyprenyl-3-methyl-6-methoxy-1,4-benzoquinone  (intracellular)
   Genes: vfu_A02639

17. R08774, EC 2.1.1.201
   S-adenosyl-L-homocysteine + 2-Polyprenyl-3-methyl-6-methoxy-1,4-benzoquinone <-> S-adenosyl-L-methionine + 2-Polyprenyl-6-methoxy-1,4-benzoquinone  (intracellular)
   Genes: vfu_A00410

18. R05614, EC 2.1.1.64
   H(+) + S-adenosyl-L-homocysteine + Ubiquinone-8 <-> S-adenosyl-L-methionine + 5-hydroxy-6-methoxy-3-methyl-2-octaprenyl-1,4-benzoquinone  (intracellular)
   Genes: vfu_A01741

19. 2-Octaprenyl-3-methyl-6-methoxy-1,4-benzoquinone ,NADPH2:oxygen oxidoreductase, EC 1.14.13.-
   H2O + NADP(+) + 5-hydroxy-6-methoxy-3-methyl-2-octaprenyl-1,4-benzoquinone <-> H(+) + dioxygen + NADPH + 2-Octaprenyl-3-methyl-6-methoxy-1,4-benzoquinone  (intracellular)
   Genes: vfu_A02639

20. methyltransferase, EC 2.1.1.163, 2.1.1.201
   H(+) + S-adenosyl-L-homocysteine + 2-Octaprenyl-3-methyl-6-methoxy-1,4-benzoquinone <-> S-adenosyl-L-methionine + 6-methoxy-2-octaprenyl-1,4-benzoquinone  (intracellular)
   Genes: vfu_A00410

21. R04989, EC 1.14.13.-
   2-methoxy-6-(all-trans-octaprenyl)phenol + dioxygen + NADPH <-> 6-methoxy-2-octaprenyl-1,4-benzoquinone + H2O + NADP(+)  (intracellular)
   Genes: vfu_A00821

22. R06859, EC 2.1.1.163
   H(+) + Phylloquinone + S-adenosyl-L-homocysteine <-> S-adenosyl-L-methionine + demethylphylloquinone  (intracellular)
   Genes: vfu_A00410

23. R06858, EC 2.5.1.-
   1,4-dihydroxy-2-naphthoate + Phytyl diphosphate <-> diphosphate(3-) + CO(2) + demethylphylloquinone  (intracellular)
   Genes: vfu_A00592

24. all-trans-polyprenyl diphosphate:1,4-dihydroxy-2-naphthoate polyprenyltransferase, EC 2.5.1.74
   1,4-dihydroxy-2-naphthoate + all-trans-Octaprenyl diphosphate <-> diphosphate(3-) + CO(2) + 2-Demethylmenaquinone  (intracellular)
   Genes: vfu_A00592

25. S-adenosyl-L-methione:demethylmenaquinone methyltransferase, EC 2.1.1.163
   H(+) + S-adenosyl-L-homocysteine + Menaquinone <-> S-adenosyl-L-methionine + 2-Demethylmenaquinone  (intracellular)
   Genes: vfu_A00410

26. Polyisopentenylpyrolinate:4-hydroxybenzoate nonaprenyltransferase, EC 2.5.1.-, 2.5.1.39
   H(+) + diphosphate(3-) + 4-Hydroxy-3-polyprenylbenzoate <-> 4-hydroxybenzoate + all-trans-Polyprenyl diphosphate  (intracellular)
   Genes: vfu_A00475

27. chorismate pyruvate-lyase (4-hydroxybenzoate-forming), EC 4.1.3.40
   4-hydroxybenzoate + pyruvate <-> chorismate(2-)  (intracellular)
   Genes: vfu_A00474

28. chorismate hydroxymutase, EC 5.4.4.2, 5.4.99.6
   chorismate(2-) <-> isochorismate(2-)  (intracellular)
   Genes: vfu_A01338 or vfu_A01469 or MetaCyc_GHFS_1352_MONOMER or MetaCyc_GHFS_1476_MONOMER

29. all-trans-octaprenyl-diphosphate:4-hydroxybenzoate 3-octaprenyltransferase, EC 2.5.1.-, 2.5.1.39
   4-hydroxybenzoate + all-trans-Octaprenyl diphosphate <-> diphosphate(3-) + 4-hydroxy-3-octaprenylbenzoate  (intracellular)
   Genes: vfu_A00475

30. R05616, EC 2.5.1.-, 2.5.1.39
   all-trans-Hexaprenyl diphosphate + 4-hydroxybenzoate <-> diphosphate(3-) + 3-hexaprenyl-4-hydroxybenzoate  (intracellular)

31. solanesyl-diphosphate:4-hydroxybenzoate nonaprenyltransferase, EC 2.5.1.39
   H(+) + diphosphate(3-) + nonaprenyl-4-hydroxybenzoate <-> 4-hydroxybenzoate + Solanesyl diphosphate  (intracellular)

32. 1,4-dihydroxy-2-naphthoyl-CoA hydrolase, EC 3.1.2.28
   H2O + 1,4-dihydroxy-2-naphthoyl-CoA(4-) <-> H(+) + CoA + 1,4-dihydroxy-2-naphthoate  (intracellular)
   Genes: MetaCyc_GHFS_2317_MONOMER